One subsystem of Lactobacillus_ruminis (ChildrenGutMicrobialGEMs), a genome-scale metabolic model of Ligilactobacillus ruminis: 13 reactions.

1. O-Acetyl-L-homoserine acetate-lyase (adding methanethiol), EC 2.5.1.49
   O-Acetyl-L-homoserine + H2S → H+ + Acetate + Homocysteine  (cytosol)

2. 5-Methyltetrahydropteroyltri-L-glutamate:L-homocysteine, EC 2.1.1.14
   Homocysteine + 5-Methyltetrahydropteroyltri-L-glutamate ⇌ L-Methionine + Tetrahydropteroyltri-L-glutamate  (cytosol)

3. ATP:L-methione S-adenosyltransferase, EC 2.5.1.6
   ATP + H2O + L-Methionine → PPi + Phosphate + S-Adenosyl-L-methionine  (cytosol)

4. 2-keto-4-methylthiobutyrate transamination, EC 2.6.1.5
   L-Glutamate + 4-methylthio 2-oxobutyrate ⇌ L-Methionine + 2-Oxoglutarate  (cytosol)

5. L-methionine:oxidized-thioredoxin S-oxidoreductase, EC 1.8.4.13
   H2O + trdox + L-Methionine ⇌ trdrd + L-Methionine S-oxide  (cytosol)

6. O-Acetyl-L-homoserine acetate-lyase (adding methanethiol), EC 2.5.1.49
   O-Acetyl-L-homoserine + H2S2O3 + trdrd → Acetate + trdox + Homocysteine + Sulfite  (cytosol)

7. O-Succinyl-L-homoserine succinate-lyase (adding cysteine), EC 2.5.1.-
   H2S + O-Succinyl-L-homoserine ⇌ H+ + Homocysteine + Succinate  (cytosol)

8. S-Adenosyl-L-homocysteine hydrolase, EC 3.3.1.1
   H2O + S-Adenosyl-homocysteine ⇌ Homocysteine + Adenosine  (cytosol)

9. 5-Methyltetrahydrofolate:L-homocysteine S-methyltransferase, EC 2.1.1.13
   L-Methionine + Tetrahydrofolate → Homocysteine + 5-Methyltetrahydrofolate  (cytosol)
   Genes: unknown gene

10. O3-Acetyl-L-serine acetate-lyase (adding hydrogen sulfide), EC 2.5.1.47
   H2S + O-Acetyl-L-serine → H+ + Acetate + L-Cysteine  (cytosol)

11. S-Adenosyl-L-homocysteine homocysteinylribohydrolase, EC 3.2.2.9
   H2O + S-Adenosyl-homocysteine ⇌ Adenine + S-Ribosylhomocysteine  (cytosol)

12. Methylthioadenosine methylthioribohydrolase, EC 3.2.2.16
   H2O + 5-Methylthioadenosine ⇌ Adenine + 5-Methylthio-D-ribose  (cytosol)

13. Succinyl-CoA:L-homoserine O-succinyltransferase, EC 2.3.1.46
   L-Homoserine + Succinyl-CoA ⇌ CoA + O-Succinyl-L-homoserine  (cytosol)

Subsystem: Cysteine and methionine metabolism